A KEGG organism pathway
Organism: Methylocystis sp. SB2 (Prokaryotes > Bacteria > Alphaproteobacteria > Methylocystis)
Genes are placed on KEGG's reference pathway by orthology. The organism may not use every step.
Only part of this genome's gene assignments is listed here.

Reactions
  4-Methyl-2-oxopentanoate + Thiamin diphosphate => 3-Methyl-1-hydroxybutyl-ThPP. 4-Methyl-2-oxopentanoate + Thiamin diphosphate <=> 3-Methyl-1-hydroxybutyl-ThPP + CO2 (R07601, EC 1.2.4.4). Catalysed by 2-oxoisovalerate dehydrogenase E1 component subunit alpha: pdhA (LNB28_13935).
  3-Methyl-1-hydroxybutyl-ThPP + Enzyme N6-(lipoyl)lysine <=> [Dihydrolipoyllysine-residue (2-methylpropanoyl)transferase] S-(3-methylbutanoyl)dihydrolipoyllysine + Thiamin diphosphate (R07602, EC 1.2.4.4). Catalysed by 2-oxoisovalerate dehydrogenase E1 component subunit alpha: pdhA.
  Enzyme N6-(dihydrolipoyl)lysine => Enzyme N6-(lipoyl)lysine. Enzyme N6-(dihydrolipoyl)lysine + NAD+ <=> Enzyme N6-(lipoyl)lysine + NADH + H+ (R07618, EC 1.8.1.4). Catalysed by dihydrolipoyl dehydrogenase: lpdA (LNB28_04970), lpdA (LNB28_14115).
  (S)-Methylmalonyl-CoA <=> (R)-Methylmalonyl-CoA. (R)-Methylmalonyl-CoA <=> (S)-Methylmalonyl-CoA (R02765, EC 5.1.99.1). Catalysed by methylmalonyl-CoA/ethylmalonyl-CoA epimerase: mce (LNB28_12565).
  3-Methyl-2-oxobutanoic acid + Thiamin diphosphate => 2-Methyl-1-hydroxypropyl-ThPP. 3-Methyl-2-oxobutanoic acid + Thiamin diphosphate <=> 2-Methyl-1-hydroxypropyl-ThPP + CO2 (R07599, EC 1.2.4.4). Catalysed by 2-oxoisovalerate dehydrogenase E1 component subunit alpha: pdhA.
  2-Methyl-1-hydroxypropyl-ThPP + Enzyme N6-(lipoyl)lysine <=> [Dihydrolipoyllysine-residue (2-methylpropanoyl)transferase] S-(2-methylpropanoyl)dihydrolipoyllysine + Thiamin diphosphate (R07600, EC 1.2.4.4). Catalysed by 2-oxoisovalerate dehydrogenase E1 component subunit alpha: pdhA.
  (S)-3-Methyl-2-oxopentanoic acid + Thiamin diphosphate => 2-Methyl-1-hydroxybutyl-ThPP. (S)-3-Methyl-2-oxopentanoic acid + Thiamin diphosphate <=> 2-Methyl-1-hydroxybutyl-ThPP + CO2 (R07603, EC 1.2.4.4). Catalysed by 2-oxoisovalerate dehydrogenase E1 component subunit alpha: pdhA.
  Enzyme N6-(lipoyl)lysine + 2-Methyl-1-hydroxybutyl-ThPP => [Dihydrolipoyllysine-residue (2-methylpropanoyl)transferase] S-(2-methylbutanoyl)dihydrolipoyllysine + Thiamin diphosphate. 2-Methyl-1-hydroxybutyl-ThPP + Enzyme N6-(lipoyl)lysine <=> [Dihydrolipoyllysine-residue (2-methylpropanoyl)transferase] S-(2-methylbutanoyl)dihydrolipoyllysine + Thiamin diphosphate (R07604, EC 1.2.4.4). Catalysed by 2-oxoisovalerate dehydrogenase E1 component subunit alpha: pdhA.
  (S)-3-Hydroxyisobutyrate <=> (S)-Methylmalonate semialdehyde. (S)-3-Hydroxyisobutyrate + NAD+ <=> (S)-Methylmalonate semialdehyde + NADH + H+ (R05066, EC 1.1.1.31). Catalysed by 3-hydroxyisobutyrate dehydrogenase: mmsB (LNB28_13980).

Name of this pathway: Valine, leucine and isoleucine degradation - Methylocystis sp. SB2
KEGG pathway mesz00280
Class: Metabolism > Amino acid metabolism
